Metabolic pathways - Dyadobacter chenwenxiniae (part 5 of 7)
KEGG pathway dcn01100
Organism: Dyadobacter chenwenxiniae (Prokaryotes > Bacteria > Bacteroidota > Dyadobacter)
Genes are placed on KEGG's reference pathway by orthology. The organism may not use every step.

Further reactions
Coproporphyrin III <=> Fe-coproporphyrin III. Fe-coproporphyrin III + 2 H+ <=> Coproporphyrin III + Fe2+ (R11329, EC 4.99.1.9). Catalysed by protoporphyrin/coproporphyrin ferrochelatase: hemH.
(Z)-But-2-ene-1,2,3-tricarboxylate <=> (2S,3R)-3-Hydroxybutane-1,2,3-tricarboxylate. (2S,3R)-3-Hydroxybutane-1,2,3-tricarboxylate <=> (Z)-But-2-ene-1,2,3-tricarboxylate + H2O (R04425, EC 4.2.1.99). Catalysed by aconitate hydratase 2 / 2-methylisocitrate dehydratase: MUK70_09205; aconitate hydratase A / 2-methylisocitrate dehydratase: MUK70_09200.
L-Leucine <=> 4-Methyl-2-oxopentanoate. L-Leucine + 2-Oxoglutarate <=> 4-Methyl-2-oxopentanoate + L-Glutamate (R01090, EC 2.6.1.42). Catalysed by branched-chain amino acid aminotransferase: MUK70_26430.
(S)-3-Hydroxy-3-methylglutaryl-CoA <=> Acetoacetate. (S)-3-Hydroxy-3-methylglutaryl-CoA <=> Acetyl-CoA + Acetoacetate (R01360, EC 4.1.3.4). Catalysed by hydroxymethylglutaryl-CoA lyase: MUK70_20145.
Oxaloacetate <=> L-Aspartate. L-Aspartate + 2-Oxoglutarate <=> Oxaloacetate + L-Glutamate (R00355, EC 2.6.1.1). Catalysed by aspartate aminotransferase: MUK70_23960.
Pyruvate <=> L-Alanine. L-Alanine + 2-Oxoglutarate <=> Pyruvate + L-Glutamate (R00258, EC 2.6.1.2). Catalysed by alanine-synthesizing transaminase: MUK70_29365.
Anthraniloyl-CoA <=> 2-Methylquinolin-4-ol. Anthraniloyl-CoA + 2 Malonyl-CoA <=> 2-Methylquinolin-4-ol + 3 CO2 + 3 CoA (R12049, EC 2.3.1.-). Catalysed by acyl carrier protein: MUK70_03095, MUK70_03125, MUK70_05200, MUK70_14560, MUK70_22985, MUK70_30750.
Indoleglycerol phosphate <=> Indole. Indoleglycerol phosphate <=> Indole + D-Glyceraldehyde 3-phosphate (R02340, EC 4.2.1.20). Catalysed by tryptophan synthase alpha chain: trpA; tryptophan synthase beta chain: trpB.
Acetate <=> Acetyl-CoA. ATP + Acetate + CoA <=> AMP + Diphosphate + Acetyl-CoA (R00235, EC 6.2.1.1). Catalysed by acetyl-CoA synthetase: acs (MUK70_16785).
5,10-Methylenetetrahydrofolate <=> 5-Methyltetrahydrofolate. 5-Methyltetrahydrofolate + NAD+ <=> 5,10-Methylenetetrahydrofolate + NADH + H+ (R07168, EC 1.5.1.54). Catalysed by methylenetetrahydrofolate reductase (NADH): metF (MUK70_29735).
2-Oxo-3-hydroxy-4-phosphobutanoate <=> O-Phospho-4-hydroxy-L-threonine. O-Phospho-4-hydroxy-L-threonine + 2-Oxoglutarate <=> 2-Oxo-3-hydroxy-4-phosphobutanoate + L-Glutamate (R05085, EC 2.6.1.52). Catalysed by phosphoserine aminotransferase: MUK70_18390.
Pyridoxine phosphate <=> Pyridoxal phosphate. Pyridoxine phosphate + Oxygen <=> Hydrogen peroxide + Pyridoxal phosphate (R00278, EC 1.4.3.5). Catalysed by pyridoxamine 5'-phosphate oxidase: pdxH (MUK70_06610).
D-Glyceraldehyde 3-phosphate <=> 3-Phospho-D-glycerate. D-Glyceraldehyde 3-phosphate + NADP+ + H2O <=> 3-Phospho-D-glycerate + NADPH + H+ (R01058, EC 1.2.1.9). Catalysed by glyceraldehyde-3-phosphate dehydrogenase (NADP+): MUK70_12965.
Thiamin monophosphate <=> Thiamine. Thiamin monophosphate + H2O <=> Thiamine + Orthophosphate (R02135, EC 3.1.3.1, 3.1.3.100). Catalysed by alkaline phosphatase: MUK70_00255; ribosome biogenesis GTPase / thiamine phosphate phosphatase: rsgA (MUK70_26910).
Thiamine <=> Thiamin diphosphate. ATP + Thiamine <=> AMP + Thiamin diphosphate (R00619, EC 2.7.6.2). Catalysed by thiamine pyrophosphokinase: MUK70_19880.
2-trans,6-trans-Farnesal <=> Farnesoic acid. 2-trans,6-trans-Farnesal + NAD+ + H2O <=> Farnesoic acid + NADH + H+ (R08146, EC 1.2.1.3). Catalysed by aldehyde dehydrogenase (NAD+): MUK70_10685, MUK70_10980.
Pimeloyl-[acyl-carrier protein] <=> 8-Amino-7-oxononanoate. Pimeloyl-[acyl-carrier protein] + L-Alanine <=> 8-Amino-7-oxononanoate + Acyl-carrier protein + CO2 (R10124, EC 2.3.1.47). Catalysed by 8-amino-7-oxononanoate synthase: MUK70_23095.
Pimeloyl-CoA <=> 8-Amino-7-oxononanoate. Pimeloyl-CoA + L-Alanine <=> 8-Amino-7-oxononanoate + CoA + CO2 (R03210, EC 2.3.1.47). Catalysed by 8-amino-7-oxononanoate synthase: MUK70_23095.
Nicotinate <=> 6-Hydroxynicotinate. Nicotinate + H2O + 2 Ferricytochrome <=> 6-Hydroxynicotinate + 2 Ferrocytochrome + 2 H+ (R09473, EC 1.17.2.1). Catalysed by nicotinate dehydrogenase subunit A: MUK70_26280; nicotinate dehydrogenase subunit B: MUK70_26285.
L-Threonine <=> 2-Oxobutanoate. L-Threonine <=> 2-Oxobutanoate + Ammonia (R00996, EC 4.3.1.19). Catalysed by threonine dehydratase: ilvA (MUK70_24165).
(Gal)1 (GlcNAc)2 (S)1 <=> (Gal)1 (GlcNAc)1 (S)1. G13074 + H2O <=> G01391 + N-Acetyl-D-glucosamine (R07809, EC 3.2.1.52). Catalysed by hexosaminidase: MUK70_20510.
(Gal)1 (GlcNAc)2 (S)2 <=> (Gal)1 (GlcNAc)1 (S)1. G13073 + H2O <=> G01391 + N-Acetyl-D-glucosamine 6-sulfate (R07810, EC 3.2.1.52). Catalysed by hexosaminidase: MUK70_20510.
S-Adenosyl-L-homocysteine <=> S-Ribosyl-L-homocysteine. S-Adenosyl-L-homocysteine + H2O <=> S-Ribosyl-L-homocysteine + Adenine (R00194, EC 3.2.2.9). Catalysed by adenosylhomocysteine nucleosidase: MUK70_14970.
7,8-Dihydroneopterin 3'-triphosphate <=> 6-Pyruvoyltetrahydropterin. 7,8-Dihydroneopterin 3'-triphosphate <=> 6-Pyruvoyltetrahydropterin + Triphosphate (R04286, EC 4.2.3.12). Catalysed by 6-pyruvoyltetrahydropterin/6-carboxytetrahydropterin synthase: MUK70_08635, MUK70_30165.
Ammonia <=> L-Glutamine. ATP + L-Glutamate + Ammonia <=> ADP + Orthophosphate + L-Glutamine (R00253, EC 6.3.1.2). Catalysed by glutamine synthetase: MUK70_08720, MUK70_08730, MUK70_18495.
N-Acetylornithine <=> L-Ornithine. N-Acetylornithine + H2O <=> Acetate + L-Ornithine (R00669, EC 3.5.1.16). Catalysed by acetylornithine deacetylase: MUK70_19990.
3-Oxopropanoate <=> Acetyl-CoA. 3-Oxopropanoate + CoA + NAD+ <=> Acetyl-CoA + CO2 + NADH + H+ (R00705, EC 1.2.1.18, 1.2.1.27). Catalysed by malonate-semialdehyde dehydrogenase (acetylating) / methylmalonate-semialdehyde dehydrogenase: MUK70_13705.
3-Oxopropanoate <=> Acetyl-CoA. 3-Oxopropanoate + CoA + NADP+ <=> Acetyl-CoA + CO2 + NADPH + H+ (R00706, EC 1.2.1.18). Catalysed by malonate-semialdehyde dehydrogenase (acetylating) / methylmalonate-semialdehyde dehydrogenase: MUK70_13705.
Palmitoyl-CoA <=> 3-Dehydrosphinganine. Palmitoyl-CoA + L-Serine <=> 3-Dehydrosphinganine + CoA + CO2 (R01281, EC 2.3.1.50). Catalysed by serine palmitoyltransferase: MUK70_30245.
L-Xylulose 5-phosphate <=> L-Ribulose 5-phosphate. L-Ribulose 5-phosphate <=> L-Xylulose 5-phosphate (R03244, EC 5.1.3.22). Catalysed by L-ribulose-5-phosphate 3-epimerase: MUK70_28585.
L-Ribulose 5-phosphate <=> D-Xylulose 5-phosphate (R05850, EC 5.1.3.4). Catalysed by L-ribulose-5-phosphate 4-epimerase: MUK70_12185.
4'-Dephosphorylated 1-PEtN-KDO-lipid A <=> H. pylori KDO-lipid A. 4'-Dephosphorylated 1-PEtN-KDO-lipid A + H2O <=> H. pylori KDO-lipid A + (R)-3-(Tetradecanoyloxy)hexadecanoic acid (R12204, EC 3.1.1.-). Catalysed by lipid A 3-O-deacylase: MUK70_26975.
GTP <=> (8S)-3',8-Cyclo-7,8-dihydroguanosine 5'-triphosphate. GTP + S-Adenosyl-L-methionine + Reduced acceptor <=> (8S)-3',8-Cyclo-7,8-dihydroguanosine 5'-triphosphate + 5'-Deoxyadenosine + L-Methionine + Acceptor (R09394, EC 4.1.99.22). Catalysed by GTP 3',8-cyclase: moaA (MUK70_27635).
Precursor Z <=> Molybdopterin. Precursor Z + 2 Thiocarboxy-[sulfur-carrier protein] <=> Molybdopterin + 2 Sulfur-carrier protein (R09395, EC 2.8.1.12). Catalysed by molybdopterin synthase catalytic subunit: MUK70_27625.
Adenylated molybdopterin <=> Molybdoenzyme molybdenum cofactor. Adenylated molybdopterin + Molybdate <=> Molybdoenzyme molybdenum cofactor + AMP + H2O (R09735, EC 2.10.1.1). Catalysed by molybdopterin molybdotransferase: MUK70_27615.
L-Serine <=> Pyruvate. L-Serine <=> Pyruvate + Ammonia (R00220, EC 4.3.1.17, 4.3.1.19). Catalysed by L-serine dehydratase: MUK70_30535; threonine dehydratase: ilvA.
3-Aminopropanal <=> beta-Alanine. 3-Aminopropanal + NAD+ + H2O <=> beta-Alanine + NADH + H+ (R00904, EC 1.2.1.3). Catalysed by aldehyde dehydrogenase (NAD+): MUK70_10685, MUK70_10980.
CDP-3,6-dideoxy-D-glucose <=> CDP-3,6-dideoxy-D-mannose (R04266, EC 5.1.3.10). Catalysed by CDP-paratose 2-epimerase: MUK70_20140, MUK70_24430.
L-Glutamate + L-Cysteine <=> gamma-L-Glutamyl-L-cysteine. ATP + L-Glutamate + L-Cysteine <=> ADP + Orthophosphate + gamma-L-Glutamyl-L-cysteine (R00894, EC 6.3.2.2). Catalysed by glutamate---cysteine ligase / carboxylate-amine ligase: MUK70_08780.
L-Histidine <=> Hercynine. L-Histidine + 3 S-Adenosyl-L-methionine + H+ <=> Hercynine + 3 S-Adenosyl-L-homocysteine (R01169, EC 2.1.1.44). Catalysed by L-histidine Nalpha-methyltransferase: MUK70_06785.
1D-myo-Inositol 3-phosphate <=> myo-Inositol. 1D-myo-Inositol 3-phosphate + H2O <=> myo-Inositol + Orthophosphate (R01187, EC 3.1.3.25). Catalysed by myo-inositol-1(or 4)-monophosphatase: MUK70_16770.
L-Arginine <=> Agmatine. L-Arginine <=> Agmatine + CO2 (R00566, EC 4.1.1.19). Catalysed by arginine decarboxylase: MUK70_25630.
N4-Acetylaminobutanal <=> 4-Acetamidobutanoate. N4-Acetylaminobutanal + NAD+ + H2O <=> 4-Acetamidobutanoate + NADH + H+ (R05050, EC 1.2.1.3). Catalysed by aldehyde dehydrogenase (NAD+): MUK70_10685, MUK70_10980.
(S)-Malate <=> Pyruvate + CO2. (S)-Malate + NADP+ <=> Pyruvate + CO2 + NADPH + H+ (R00216, EC 1.1.1.40). Catalysed by malate dehydrogenase (oxaloacetate-decarboxylating)(NADP+): MUK70_02445.
1-Acyl-sn-glycerol 3-phosphate <=> Phosphatidate. Phosphatidate + CoA <=> 1-Acyl-sn-glycerol 3-phosphate + Acyl-CoA (R02241, EC 2.3.1.51). Catalysed by 1-acyl-sn-glycerol-3-phosphate acyltransferase: MUK70_13755.
(S)-1-Pyrroline-5-carboxylate <=> L-Proline. L-Proline + NAD+ <=> (S)-1-Pyrroline-5-carboxylate + NADH + H+ (R01248, EC 1.5.1.2). Catalysed by pyrroline-5-carboxylate reductase: proC.
4-Amino-5-hydroxymethyl-2-methylpyrimidine <=> 4-Amino-2-methyl-5-(phosphooxymethyl)pyrimidine. ATP + 4-Amino-5-hydroxymethyl-2-methylpyrimidine <=> ADP + 4-Amino-2-methyl-5-(phosphooxymethyl)pyrimidine (R03471, EC 2.7.1.49). Catalysed by hydroxymethylpyrimidine/phosphomethylpyrimidine kinase: thiD.
alpha-Carotene <=> Zeinoxanthin. alpha-Carotene + 2 Reduced ferredoxin + H+ + Oxygen <=> Zeinoxanthin + 2 Oxidized ferredoxin + H2O (R07530, EC 1.14.15.24). Catalysed by beta-carotene 3-hydroxylase: MUK70_02905.
Canthaxanthin <=> Phoenicoxanthin. Canthaxanthin + 2 Reduced ferredoxin + H+ + Oxygen <=> Phoenicoxanthin + 2 Oxidized ferredoxin + H2O (R07568, EC 1.14.15.24). Catalysed by beta-carotene 3-hydroxylase: MUK70_02905.
Phoenicoxanthin <=> Astaxanthin. Phoenicoxanthin + 2 Reduced ferredoxin + H+ + Oxygen <=> Astaxanthin + 2 Oxidized ferredoxin + H2O (R07572, EC 1.14.15.24). Catalysed by beta-carotene 3-hydroxylase: MUK70_02905.
1,6-Anhydro-N-acetyl-beta-muramate <=> N-Acetylmuramic acid 6-phosphate. ATP + 1,6-Anhydro-N-acetyl-beta-muramate + H2O <=> ADP + N-Acetylmuramic acid 6-phosphate (R12755, EC 2.7.1.170). Catalysed by anhydro-N-acetylmuramic acid kinase: MUK70_24650.
Succinate semialdehyde <=> Succinate. Succinate semialdehyde + NAD+ + H2O <=> Succinate + NADH + H+ (R00713, EC 1.2.1.16). Catalysed by succinate-semialdehyde dehydrogenase / glutarate-semialdehyde dehydrogenase: MUK70_11165.
Succinate semialdehyde <=> Succinate. Succinate semialdehyde + NADP+ + H2O <=> Succinate + NADPH + H+ (R00714, EC 1.2.1.16, 1.2.1.79). Catalysed by succinate-semialdehyde dehydrogenase / glutarate-semialdehyde dehydrogenase: MUK70_11165.
L-Ornithine <=> D-Ornithine (R00672, EC 5.1.1.10). Catalysed by amino-acid racemase: MUK70_06315.
L-Arogenate <=> L-Phenylalanine. L-Arogenate <=> L-Phenylalanine + H2O + CO2 (R00691, EC 4.2.1.51). Catalysed by chorismate mutase / prephenate dehydratase: pheA.
UDP-N-acetyl-alpha-D-glucosamine <=> UDP-N-acetyl-D-mannosamine (R00420, EC 5.1.3.14). Catalysed by UDP-N-acetylglucosamine 2-epimerase (non-hydrolysing): wecB (MUK70_17825).
UDP-alpha-D-galactose <=> UDP-alpha-D-galactofuranose (R00505, EC 5.4.99.9). Catalysed by UDP-galactopyranose mutase: glf (MUK70_00795), glf (MUK70_26015).
Hexadecanoic acid <=> Palmitoyl-CoA. ATP + Hexadecanoic acid + CoA <=> AMP + Palmitoyl-CoA + Diphosphate (R01280, EC 6.2.1.3). Catalysed by long-chain-fatty-acid---CoA ligase: MUK70_26705.
Ubiquinone + NADH + H+ => Ubiquinol + NAD+. Ubiquinone + NADH + H+ + 4 H+ <=> Ubiquinol + NAD+ + 4 H+ (R11945, EC 7.1.1.2). Catalysed by NADH-quinone oxidoreductase subunit A: ndhC (MUK70_12460), MUK70_22145; NADH-quinone oxidoreductase subunit B: nuoB (MUK70_12495), MUK70_22150; NADH-quinone oxidoreductase subunit C: MUK70_12500, MUK70_22155; NADH-quinone oxidoreductase subunit D: nuoD (MUK70_22160); NADH-quinone oxidoreductase subunit E: nuoE (MUK70_22165); NADH-quinone oxidoreductase subunit F: nuoF (MUK70_22170); NADH-quinone oxidoreductase subunit G: MUK70_22180; NADH-quinone oxidoreductase subunit H: nuoH (MUK70_22185), MUK70_24725; NADH-quinone oxidoreductase subunit J: MUK70_22195, MUK70_22360; NADH-quinone oxidoreductase subunit K: nuoK (MUK70_23050); NADH-quinone oxidoreductase subunit L: nuoL (MUK70_21315), nuoL (MUK70_23055); NADH-quinone oxidoreductase subunit M: MUK70_21320, MUK70_23060; NADH-quinone oxidoreductase subunit N: MUK70_23065, MUK70_25850; NAD(P)H-quinone oxidoreductase subunit 4L: nuoK (MUK70_22355).
D-Ribose 5-phosphate <=> 5-Phospho-alpha-D-ribose 1-diphosphate. ATP + D-Ribose 5-phosphate <=> AMP + 5-Phospho-alpha-D-ribose 1-diphosphate (R01049, EC 2.7.6.1). Catalysed by ribose-phosphate pyrophosphokinase: MUK70_08845.
Plastoquinol + Oxidized plastocyanin => Plastoquinone + Reduced plastocyanin. Plastoquinol + 2 Oxidized plastocyanin + 2 H+ <=> Plastoquinone + 2 Reduced plastocyanin + 4 H+ (R03817, EC 7.1.1.6). Catalysed by cytochrome b6-f complex iron-sulfur subunit: MUK70_21880.
2-Oxoadipate <=> Glutaryl-CoA. 2-Oxoadipate + CoA + NAD+ <=> Glutaryl-CoA + CO2 + NADH + H+ (R01933, EC 1.2.1.-). Catalysed by dihydrolipoyl dehydrogenase: lpdA; 2-oxoglutarate dehydrogenase E2 component (dihydrolipoamide succinyltransferase): MUK70_08685, odhB.
Malonyl-[acyl-carrier protein] + Hexadecanoyl-[acp] <=> 3-Oxostearoyl-[acp]. Hexadecanoyl-[acp] + Malonyl-[acyl-carrier protein] <=> 3-Oxostearoyl-[acp] + Acyl-carrier protein + CO2 (R07762, EC 2.3.1.179, 2.3.1.41). Catalysed by 3-oxoacyl-[acyl-carrier-protein] synthase I: MUK70_03090, MUK70_03115, MUK70_03130, MUK70_30755; 3-oxoacyl-[acyl-carrier-protein] synthase II: fabF.
3-Oxostearoyl-[acp] <=> (3R)-3-Hydroxyoctadecanoyl-[acyl-carrier protein]. 3-Oxostearoyl-[acp] + NADPH + H+ <=> (3R)-3-Hydroxyoctadecanoyl-[acyl-carrier protein] + NADP+ (R07763, EC 1.1.1.100). Catalysed by 3-oxoacyl-[acyl-carrier protein] reductase: fabG, MUK70_03530, MUK70_04710, MUK70_14360, MUK70_19355, MUK70_21415, MUK70_27585.
(3R)-3-Hydroxyoctadecanoyl-[acyl-carrier protein] <=> (2E)-Octadecenoyl-[acp]. (3R)-3-Hydroxyoctadecanoyl-[acyl-carrier protein] <=> (2E)-Octadecenoyl-[acp] + H2O (R07764, EC 2.3.1.-, 4.2.1.-). Catalysed by 3-hydroxyacyl-[acyl-carrier-protein] dehydratase: MUK70_03150.
(2E)-Octadecenoyl-[acp] <=> Octadecanoyl-[acyl-carrier protein]. (2E)-Octadecenoyl-[acp] + NADH + H+ <=> Octadecanoyl-[acyl-carrier protein] + NAD+ (R07765, EC 1.3.1.9). Catalysed by enoyl-[acyl-carrier protein] reductase I: MUK70_24320.
Links beta-Carotene and Zeaxanthin. beta-Carotene + 4 Reduced ferredoxin + 2 H+ + 2 Oxygen <=> Zeaxanthin + 4 Oxidized ferredoxin + 2 H2O (R09747, EC 1.14.15.24). Catalysed by beta-carotene 3-hydroxylase: MUK70_02905.
Acyl-carrier protein <=> Pantetheine 4'-phosphate. Acyl-carrier protein + H2O <=> Pantetheine 4'-phosphate + Apo-[acyl-carrier protein] (R01623, EC 3.1.4.14). Catalysed by acyl carrier protein phosphodiesterase: MUK70_07310.
Hexadecanoyl-[acp] <=> Hexadecenoyl-[acyl-carrier protein]. Hexadecanoyl-[acp] + 2 Reduced ferredoxin + Oxygen + 2 H+ <=> Hexadecenoyl-[acyl-carrier protein] + 2 Oxidized ferredoxin + 2 H2O (R08161, EC 1.14.19.2). Catalysed by acyl-[acyl-carrier protein] desaturase: MUK70_13750.
Acetoacetyl-CoA <=> Acetoacetate. ATP + Acetoacetate + CoA <=> AMP + Diphosphate + Acetoacetyl-CoA (R01357, EC 6.2.1.16). Catalysed by acetoacetyl-CoA synthetase: MUK70_22955.
Acetoacetyl-CoA <=> (S)-3-Hydroxybutanoyl-CoA. (S)-3-Hydroxybutanoyl-CoA + NADP+ <=> Acetoacetyl-CoA + NADPH + H+ (R01976, EC 1.1.1.157). Catalysed by 3-hydroxybutyryl-CoA dehydrogenase: MUK70_15855.
Propanoyl-CoA <=> Propanoyl phosphate. Propanoyl-CoA + Orthophosphate <=> Propanoyl phosphate + CoA (R00921, EC 2.3.1.8). Catalysed by phosphate acetyltransferase: pta.
Propanoyl-CoA <=> 2-Methylacetoacetyl-CoA. Propanoyl-CoA + Acetyl-CoA <=> CoA + 2-Methylacetoacetyl-CoA (R00927, EC 2.3.1.16). Catalysed by acetyl-CoA acyltransferase: MUK70_24535.
2,5-Dichloro-4-oxohex-2-enedioate <=> 2,5-Dichloro-carboxymethylenebut-2-en-4-olide. 2,5-Dichloro-carboxymethylenebut-2-en-4-olide + H2O <=> 2,5-Dichloro-4-oxohex-2-enedioate (R06835, EC 3.1.1.45). Catalysed by carboxymethylenebutenolidase: MUK70_05905.
L-Glutamate <=> L-Glutamine. L-Glutamine + H2O <=> L-Glutamate + Ammonia (R00256, EC 6.3.5.5). Catalysed by carbamoyl-phosphate synthase large subunit: carB; carbamoyl-phosphate synthase small subunit: carA.
L-Glutamate <=> D-Glutamate (R00260, EC 5.1.1.3). Catalysed by glutamate racemase: murI (MUK70_25140).
2-Oxoglutarate <=> L-Glutamate. 2 L-Glutamate + NADP+ <=> L-Glutamine + 2-Oxoglutarate + NADPH + H+ (R00114, EC 1.4.1.13). Catalysed by glutamate synthase (NADPH) large chain: gltB; glutamate synthase (NADPH) small chain: MUK70_13275.
L-Glutamate <=> (S)-1-Pyrroline-5-carboxylate. (S)-1-Pyrroline-5-carboxylate + NAD+ + 2 H2O <=> L-Glutamate + NADH + H+ (R00707, EC 1.2.1.88). Catalysed by 1-pyrroline-5-carboxylate dehydrogenase: pruA.
2-Oxoglutarate <=> L-Glutamate. L-Glutamate + NAD+ + H2O <=> 2-Oxoglutarate + Ammonia + NADH + H+ (R00243, EC 1.4.1.3). Catalysed by glutamate dehydrogenase (NAD(P)+): MUK70_25790.
(4R)-4-Hydroxy-2-oxoglutarate <=> L-erythro-4-Hydroxyglutamate. L-erythro-4-Hydroxyglutamate + 2-Oxoglutarate <=> (4R)-4-Hydroxy-2-oxoglutarate + L-Glutamate (R05052, EC 2.6.1.1). Catalysed by aspartate aminotransferase: MUK70_23960.
L-erythro-4-Hydroxyglutamate <=> L-1-Pyrroline-3-hydroxy-5-carboxylate. L-1-Pyrroline-3-hydroxy-5-carboxylate + NAD+ + 2 H2O <=> L-erythro-4-Hydroxyglutamate + NADH + H+ (R04444, EC 1.2.1.88). Catalysed by 1-pyrroline-5-carboxylate dehydrogenase: pruA.
L-erythro-4-Hydroxyglutamate <=> L-1-Pyrroline-3-hydroxy-5-carboxylate. L-1-Pyrroline-3-hydroxy-5-carboxylate + NADP+ + 2 H2O <=> L-erythro-4-Hydroxyglutamate + NADPH + H+ (R04445, EC 1.2.1.88). Catalysed by 1-pyrroline-5-carboxylate dehydrogenase: pruA.
L-erythro-4-Hydroxyglutamate <=> L-4-Hydroxyglutamate semialdehyde. L-erythro-4-Hydroxyglutamate + NADH + H+ <=> L-4-Hydroxyglutamate semialdehyde + NAD+ + H2O (R05051, EC 1.2.1.88). Catalysed by 1-pyrroline-5-carboxylate dehydrogenase: pruA.
(4R)-4-Hydroxy-2-oxoglutarate <=> L-erythro-4-Hydroxyglutamate. D-Aspartate + (4R)-4-Hydroxy-2-oxoglutarate <=> Oxaloacetate + L-erythro-4-Hydroxyglutamate (R05053, EC 2.6.1.21). Catalysed by D-alanine transaminase: MUK70_24565.
Hydroxypyruvate <=> 2-Hydroxy-3-oxopropanoate (R01394, EC 5.3.1.22). Catalysed by hydroxypyruvate isomerase: MUK70_07145, MUK70_07150, MUK70_27685.
Glycine <=> L-2-Amino-3-oxobutanoic acid. Acetyl-CoA + Glycine <=> CoA + L-2-Amino-3-oxobutanoic acid (R00371, EC 2.3.1.29). Catalysed by glycine C-acetyltransferase: kbl (MUK70_20100).
Glycine <=> L-Threonine. L-Threonine <=> Glycine + Acetaldehyde (R00751, EC 4.1.2.48). Catalysed by threonine aldolase: MUK70_18130.
Acetate <=> Acetyl adenylate. ATP + Acetate <=> Diphosphate + Acetyl adenylate (R00316, EC 6.2.1.1). Catalysed by acetyl-CoA synthetase: acs.
Acetyl adenylate <=> Acetyl-CoA. Acetyl adenylate + CoA <=> AMP + Acetyl-CoA (R00236, EC 6.2.1.1). Catalysed by acetyl-CoA synthetase: acs.
Acetaldehyde <=> Acetate. Acetaldehyde + NAD+ + H2O <=> Acetate + NADH + H+ (R00710, EC 1.2.1.3). Catalysed by aldehyde dehydrogenase (NAD+): MUK70_10685, MUK70_10980.
Acetaldehyde <=> Acetate. Acetaldehyde + NADP+ + H2O <=> Acetate + NADPH + H+ (R00711, EC 1.2.1.-). Catalysed by aldehyde dehydrogenase: MUK70_00860.
Phosphonoacetate <=> Acetate. Phosphonoacetate + H2O <=> Acetate + Orthophosphate (R00318, EC 3.11.1.2). Catalysed by phosphonoacetate hydrolase: MUK70_11085.
alpha-D-Ribose 1,2-cyclic phosphate 5-phosphate <=> D-Ribose 1,5-bisphosphate. alpha-D-Ribose 1,2-cyclic phosphate 5-phosphate + H2O <=> D-Ribose 1,5-bisphosphate (R10205, EC 3.1.4.55). Catalysed by phosphoribosyl 1,2-cyclic phosphate phosphodiesterase: MUK70_00065.
Pyruvate <=> Acetyl-CoA. Pyruvate + CoA + NAD+ <=> Acetyl-CoA + CO2 + NADH + H+ (R00209, EC 1.2.1.104). Catalysed by pyruvate dehydrogenase E1 component subunit alpha: pdhA (MUK70_23105); pyruvate dehydrogenase E1 component subunit beta: MUK70_24895; dihydrolipoyl dehydrogenase: lpdA; pyruvate dehydrogenase E2 component (dihydrolipoyllysine-residue acetyltransferase): MUK70_14005.
Pyruvate <=> (R)-Lactate. (R)-Lactate + NAD+ <=> Pyruvate + NADH + H+ (R00704, EC 1.1.1.28). Catalysed by D-lactate dehydrogenase: MUK70_01310.
Pyruvate <=> L-Cysteine. L-Cysteine + H2O <=> Hydrogen sulfide + Pyruvate + Ammonia (R00782, EC 4.4.1.13, 4.4.1.28). Catalysed by cysteine-S-conjugate beta-lyase: MUK70_22645; L-cysteine desulfidase: MUK70_02995.
L-Cystine <=> Thiocysteine. L-Cystine + H2O <=> Pyruvate + Ammonia + Thiocysteine (R02408, EC 4.4.1.13). Catalysed by cysteine-S-conjugate beta-lyase: MUK70_22645.
L-Cysteate <=> 3-Sulfopyruvate. L-Cysteate + 2-Oxoglutarate <=> 3-Sulfopyruvate + L-Glutamate (R02433, EC 2.6.1.1). Catalysed by aspartate aminotransferase: MUK70_23960.
Pyruvate <=> D-Alanine. D-Alanine + 2-Oxoglutarate <=> Pyruvate + D-Glutamate (R01148, EC 2.6.1.21). Catalysed by D-alanine transaminase: MUK70_24565.
D-Alanine <=> D-Alanyl-D-alanine. ATP + 2 D-Alanine <=> ADP + Orthophosphate + D-Alanyl-D-alanine (R01150, EC 6.3.2.4). Catalysed by D-alanine-D-alanine ligase: MUK70_17065.
Pyruvate <=> D-Alanine. D-Amino acid + Pyruvate <=> 2-Oxo acid + D-Alanine (R01344, EC 2.6.1.21). Catalysed by D-alanine transaminase: MUK70_24565.
Pyruvate <=> Mercaptopyruvate. Mercaptopyruvate + Thioredoxin <=> Hydrogen sulfide + Pyruvate + Thioredoxin disulfide (R03105, EC 2.8.1.2). Catalysed by thiosulfate/3-mercaptopyruvate sulfurtransferase: MUK70_09150.
L-Cysteine <=> D-Cysteine (R00903, EC 5.1.1.10). Catalysed by amino-acid racemase: MUK70_06315.
3-Sulfinylpyruvate <=> 3-Sulfino-L-alanine. 3-Sulfino-L-alanine + 2-Oxoglutarate <=> 3-Sulfinylpyruvate + L-Glutamate (R02619, EC 2.6.1.1). Catalysed by aspartate aminotransferase: MUK70_23960.
L-Cysteine + [Enzyme]-cysteine <=> [Enzyme]-S-sulfanylcysteine. [Enzyme]-cysteine + L-Cysteine <=> [Enzyme]-S-sulfanylcysteine + L-Alanine (R07460, EC 2.8.1.7). Catalysed by cysteine desulfurase: MUK70_02865, MUK70_15705, MUK70_20045.
Mercaptopyruvate <=> L-Cysteine. L-Cysteine + 2-Oxoglutarate <=> Mercaptopyruvate + Glutamate (R00896, EC 2.6.1.1). Catalysed by aspartate aminotransferase: MUK70_23960.
Phosphoenolpyruvate <=> Pyruvate. Nucleoside triphosphate + Pyruvate <=> NDP + Phosphoenolpyruvate (R02320, EC 2.7.1.40). Catalysed by pyruvate kinase: pyk.
Oxaloacetate <=> L-Aspartate. L-Aspartate + H2O + Oxygen <=> Oxaloacetate + Ammonia + Hydrogen peroxide (R00357, EC 1.4.3.16). Catalysed by L-aspartate oxidase: nadB.
L-Threonine O-3-phosphate <=> D-1-Aminopropan-2-ol O-phosphate. L-Threonine O-3-phosphate <=> D-1-Aminopropan-2-ol O-phosphate + CO2 (R06530, EC 4.1.1.81). Catalysed by threonine-phosphate decarboxylase: MUK70_09930.
Glyoxylate <=> Glycolate. Glycolate + NAD+ <=> Glyoxylate + NADH + H+ (R00717, EC 1.1.1.29). Catalysed by glycerate dehydrogenase: MUK70_20980.
2-Oxoglutarate <=> Succinyl-CoA. 2-Oxoglutarate + CoA + NAD+ <=> Succinyl-CoA + CO2 + NADH + H+ (R08549, EC 1.2.1.105). Catalysed by 2-oxoglutarate dehydrogenase E1 component: MUK70_30515; dihydrolipoyl dehydrogenase: lpdA; 2-oxoglutarate dehydrogenase E2 component (dihydrolipoamide succinyltransferase): MUK70_08685, odhB.
L-Glutamine <=> D-Glutamine (R00579, EC 5.1.1.10). Catalysed by amino-acid racemase: MUK70_06315.
2-Hydroxy-6-oxoocta-2,4,7-trienoate <=> 3-Vinylcatechol. 3-Vinylcatechol + Oxygen <=> 2-Hydroxy-6-oxoocta-2,4,7-trienoate (R05404, EC 1.13.11.2). Catalysed by catechol 2,3-dioxygenase: MUK70_02605.
(S)-Methylmalonate semialdehyde <=> Propanoyl-CoA. (S)-Methylmalonate semialdehyde + CoA + NAD+ <=> Propanoyl-CoA + CO2 + NADH + H+ (R00935, EC 1.2.1.27). Catalysed by malonate-semialdehyde dehydrogenase (acetylating) / methylmalonate-semialdehyde dehydrogenase: MUK70_13705.
(S)-Methylmalonate semialdehyde <=> Methylmalonate. (S)-Methylmalonate semialdehyde + NAD+ + H2O <=> Methylmalonate + NADH + H+ (R03869, EC 1.2.1.3). Catalysed by aldehyde dehydrogenase (NAD+): MUK70_10685, MUK70_10980.
D-Phenylalanine <=> Phenylpyruvate. D-Phenylalanine + H2O + Quinone <=> Phenylpyruvate + Ammonia + Hydroquinone (R01374, EC 1.4.5.1). Catalysed by D-amino-acid dehydrogenase: MUK70_20755.
D-Phenylalanine <=> Phenylpyruvate. D-Phenylalanine + 2-Oxoglutarate <=> Phenylpyruvate + D-Glutamate (R01582, EC 2.6.1.21). Catalysed by D-alanine transaminase: MUK70_24565.
2-Phenylacetamide <=> Phenylacetic acid. 2-Phenylacetamide + H2O <=> Phenylacetic acid + Ammonia (R02540, EC 3.5.1.4). Catalysed by amidase: MUK70_30195.
L-Phenylalanine <=> 2-Phenylacetamide. L-Phenylalanine + Oxygen <=> 2-Phenylacetamide + CO2 (R00698, EC 1.11.1.21). Catalysed by catalase-peroxidase: katG (MUK70_06135).
Mandelonitrile <=> Prunasin. Prunasin + H2O <=> Mandelonitrile + D-Glucose (R02558, EC 3.2.1.21). Catalysed by beta-glucosidase: MUK70_17405.
Prunasin <=> Amygdalin. Prunasin + D-Glucose <=> Amygdalin + H2O (R02985, EC 3.2.1.21). Catalysed by beta-glucosidase: MUK70_17405.
Quercetin <=> Isoquercitrin. Isoquercitrin + H2O <=> Quercetin + beta-D-Glucose (R13065, EC 3.2.1.21). Catalysed by beta-glucosidase: MUK70_17405.
4-Coumaryl alcohol <=> p-Hydroxyphenyl lignin (R04007, EC 1.11.1.21). Catalysed by catalase-peroxidase: katG.
Coniferyl alcohol <=> Guaiacyl lignin (R02596, EC 1.11.1.21). Catalysed by catalase-peroxidase: katG.
Sinapyl alcohol <=> Syringyl lignin (R03919, EC 1.11.1.21). Catalysed by catalase-peroxidase: katG.
Itaconate <=> Itaconyl-CoA. ATP + Itaconate + CoA <=> ADP + Orthophosphate + Itaconyl-CoA (R02404, EC 6.2.1.5). Catalysed by succinyl-CoA synthetase alpha subunit: sucD; succinyl-CoA synthetase beta subunit: sucC.
2-Deoxy-5-keto-D-gluconic acid 6-phosphate <=> 2-Deoxy-5-keto-D-gluconic acid. 2-Deoxy-5-keto-D-gluconic acid + ATP <=> 2-Deoxy-5-keto-D-gluconic acid 6-phosphate + ADP (R05661, EC 2.7.1.92). Catalysed by 5-dehydro-2-deoxygluconokinase: iolC (MUK70_13700).
D-Ribulose 5-phosphate <=> D-Ribulose. ATP + D-Ribulose <=> ADP + D-Ribulose 5-phosphate (R01526, EC 2.7.1.16). Catalysed by L-ribulokinase: MUK70_12195.
GTP <=> Guanosine 3'-diphosphate 5'-triphosphate. ATP + GTP <=> AMP + Guanosine 3'-diphosphate 5'-triphosphate (R00429, EC 2.7.6.5). Catalysed by GTP diphosphokinase / guanosine-3',5'-bis(diphosphate) 3'-diphosphatase: MUK70_19275.
Guanosine 3'-diphosphate 5'-triphosphate <=> Guanosine 3',5'-bis(diphosphate). Guanosine 3'-diphosphate 5'-triphosphate + H2O <=> Guanosine 3',5'-bis(diphosphate) + Orthophosphate (R03409, EC 3.6.1.11, 3.6.1.40). Catalysed by exopolyphosphatase / guanosine-5'-triphosphate,3'-diphosphate pyrophosphatase: MUK70_22925, MUK70_28920.
Guanosine 3',5'-bis(diphosphate) <=> GDP. Guanosine 3',5'-bis(diphosphate) + H2O <=> GDP + Diphosphate (R00336, EC 3.1.7.2). Catalysed by GTP diphosphokinase / guanosine-3',5'-bis(diphosphate) 3'-diphosphatase: MUK70_19275.
GDP <=> GTP. GTP + Pyruvate <=> GDP + Phosphoenolpyruvate (R00430, EC 2.7.1.40). Catalysed by pyruvate kinase: pyk.
GTP <=> 3',5'-Cyclic GMP. GTP <=> 3',5'-Cyclic GMP + Diphosphate (R00434, EC 4.6.1.1). Catalysed by adenylate cyclase: MUK70_10460, MUK70_10975.
Guanine <=> GMP. GMP + Diphosphate <=> Guanine + 5-Phospho-alpha-D-ribose 1-diphosphate (R01229, EC 2.4.2.8). Catalysed by hypoxanthine phosphoribosyltransferase: hpt (MUK70_23870).
Xanthine <=> Xanthosine 5'-phosphate. Xanthosine 5'-phosphate + Diphosphate <=> Xanthine + 5-Phospho-alpha-D-ribose 1-diphosphate (R02142, EC 2.4.2.8). Catalysed by hypoxanthine phosphoribosyltransferase: hpt.
Xanthosine 5'-phosphate <=> Xanthosine. Xanthosine 5'-phosphate + H2O <=> Xanthosine + Orthophosphate (R02719, EC 3.1.3.5). Catalysed by 5'-nucleotidase: MUK70_06965; 5'/3'-nucleotidase: surE.
dGTP <=> dGMP. dGTP + H2O <=> dGMP + Diphosphate (R01855, EC 3.6.1.-). Catalysed by XTP/dITP diphosphohydrolase: rdgB (MUK70_20250).
dGTP <=> Deoxyguanosine. dGTP + H2O <=> Deoxyguanosine + Triphosphate (R01856, EC 3.1.5.1). Catalysed by dGTPase: MUK70_26310.
Deoxyguanosine <=> dGMP. dGMP + H2O <=> Deoxyguanosine + Orthophosphate (R01968, EC 3.1.3.5). Catalysed by 5'-nucleotidase: MUK70_06965; 5'/3'-nucleotidase: surE.
Dihydrofolate <=> Folate. Dihydrofolate + NAD+ <=> Folate + NADH + H+ (R02235, EC 1.5.1.3). Catalysed by dihydrofolate reductase: MUK70_17725, MUK70_20855.
Folate <=> Tetrahydrofolate. Tetrahydrofolate + 2 NAD+ <=> Folate + 2 NADH + 2 H+ (R00937, EC 1.5.1.3). Catalysed by dihydrofolate reductase: MUK70_17725, MUK70_20855.
Tetrahydrofolate <=> 10-Formyltetrahydrofolate. 10-Formyltetrahydrofolate + H2O <=> Formate + Tetrahydrofolate (R00944, EC 3.5.1.10). Catalysed by formyltetrahydrofolate deformylase: purU (MUK70_24210).
Folinic acid <=> 5,10-Methenyltetrahydrofolate. ATP + Folinic acid + H+ <=> ADP + Orthophosphate + 5,10-Methenyltetrahydrofolate (R02301, EC 6.3.3.2). Catalysed by 5-formyltetrahydrofolate cyclo-ligase: MUK70_23930.
Tetrahydrofolate <=> 10-Formyltetrahydrofolate. L-Methionyl-tRNA + 10-Formyltetrahydrofolate <=> Tetrahydrofolate + N-Formylmethionyl-tRNA (R03940, EC 2.1.2.9). Catalysed by methionyl-tRNA formyltransferase: fmt (MUK70_17715).
Tetrahydrofolate <=> 5,10-Methenyltetrahydrofolate. 5'-Phosphoribosylglycinamide + 5,10-Methenyltetrahydrofolate + H2O <=> 5'-Phosphoribosyl-N-formylglycinamide + Tetrahydrofolate (R04326, EC 2.1.2.2). Catalysed by phosphoribosylglycinamide formyltransferase 1: MUK70_12545.
